One subsystem of SRR9220598.asm1 (Gibbons-Lab/2021_microbiome_course_data), a genome-scale metabolic model of an organism or community that the file does not name: 6 reactions and 2 genes.
The model file names no subsystems; reactions are grouped by the subsystem or pathway that their identifiers have in BiGG, VMH, KEGG or MetaCyc, so a group may be only a fragment of its pathway.

1. Nicotinic acid 6 Hydroxylase
   Nicotinate + 0.5 O2 → 6-Hydroxynicotinate  (cytosol)
   Genes: k141_139_18 and k141_139_20
   MetaNetX MNXR101859

2. 6 hydroxynicotinic acid monooxygenase, EC 1.14.13.114
   6-Hydroxynicotinate + 2 H+ + NADH + O2 → CO2 + 2,5-Dihydroxypyridine + H2O + NAD+  (cytosol)
   Rhea 27333, 27334; KEGG R08764; MetaNetX MNXR95097

3. 2 5 dihydroxypyridine dioxygenase, EC 1.13.11.9
   2,5-Dihydroxypyridine + O2 → H+ + N-Formyl maleamic acid  (cytosol)
   Rhea 27522, 27523; KEGG R09125; MetaNetX MNXR103381

4. N Formyl maleate deformylase, EC 3.5.1.106
   H2O + N-Formyl maleamic acid → Formate + H+ + Maleamate  (cytosol)
   Rhea 30843, 30844; KEGG R09126; MetaNetX MNXR101944

5. Pyrazinamidase, EC 3.5.1.107
   H2O + Maleamate → Maleate + Ammonium  (cytosol)
   Rhea 27385, 27386; KEGG R03540; MetaNetX MNXR101345

6. Maleate cis trans isomerase, EC 5.2.1.1
   Maleate ⇌ Fumarate  (cytosol)
   Rhea 13169, 13170; KEGG R01087; MetaNetX MNXR101342

Genes: k141_139_18, k141_139_20

Subsystem: Aromatic Compounds Degradation, Nicotinic acid pathway